AGORA 1.03 Clostridium acetobutylicum ATCC 824: genome-scale metabolic model of Clostridium acetobutylicum ATCC 824
AGORA reconstructs the metabolism of human gut microbes semi-automatically (Magnusdottir et al. 2017, PMID 27893703).

The model has 1346 reactions, 1168 metabolites and 857 genes. Metabolites by compartment: cytosol 1029, extracellular space 139.

Subsystems (reactions, genes):
- Glycerophospholipid metabolism: 186, 30
- Transport, extracellular: 153, 122
- Exchange/demand reaction: 149, 119
- Fatty acid synthesis: 103, 14
- Nucleotide interconversion: 69, 35
- Cell wall biosynthesis: 61, 28
- Glycolysis/gluconeogenesis: 32, 41
- Folate metabolism: 29, 21
- Valine, leucine, and isoleucine metabolism: 27, 19
- Vitamin B12 metabolism: 26, 22
- Methionine and cysteine metabolism: 26, 29
- Pyruvate metabolism: 20, 23
- Arginine and proline metabolism: 19, 22
- NAD metabolism: 19, 25
- Citric acid cycle: 18, 15
- Peptide metabolism: 18, 3
- Pentose phosphate pathway: 17, 23
- Starch and sucrose metabolism: 16, 15
- Aminosugar metabolism: 15, 20
- Glycine, serine, alanine, and threonine metabolism: 15, 21
- Pyrimidine catabolism: 15, 13
- Phenylalanine metabolism: 14, 17
- Pyrimidine synthesis: 14, 16
- Fructose and mannose metabolism: 14, 15
- Vitamin B2 metabolism: 13, 14
- Histidine metabolism: 13, 15
- Terpenoid backbone biosynthesis: 13, 8
- CoA synthesis: 12, 14
- Pentose and glucuronate interconversions: 12, 15
- Ubiquinone and other terpenoid-quinone biosynthesis: 12, 0
- Butanoate metabolism: 11, 9
- Purine synthesis: 11, 10
- Galactose metabolism: 10, 19
- Glutamate metabolism: 10, 13
- Alanine and aspartate metabolism: 10, 15
- Tryptophan metabolism: 9, 9
- Purine catabolism: 9, 7
- Thiamine metabolism: 9, 8
- Tyrosine metabolism: 8, 11
- Sulfur metabolism: 8, 16
- Propanoate metabolism: 7, 8
- Vitamin B6 metabolism: 7, 10
- Lysine metabolism: 7, 8
- Urea cycle: 7, 7
- Reactions with no subsystem: 6, 9
- Heme synthesis: 5, 5
- Glyoxylate and dicarboxylate metabolism: 5, 5
- Fatty acid oxidation: 4, 12
- Nucleotide salvage pathway: 4, 4
- Biotin metabolism: 4, 5
- Glutathione metabolism: 3, 5
- Tetrahydrobiopterin metabolism: 3, 2
- Cholesterol metabolism: 3, 3
- Lipopolysaccharide biosynthesis: 3, 4
- Ascorbate and aldarate metabolism: 2, 3
- beta-Alanine metabolism: 2, 3
- Plant polysaccharide degradation: 2, 3
- Others: 2, 2
- Nucleotide sugar metabolism: 2, 3
- tRNA Charging: 2, 2
- Biosynthesis of siderophore group nonribosomal peptides: 2, 3
- Nitrogen metabolism: 2, 4
- Selenoamino acid metabolism: 2, 2
- ROS detoxification: 2, 4
- Aminobenzoate degradation: 1, 2
- Methane metabolism: 1, 1
- Inositol phosphate metabolism: 1, 1
- Miscellaneous: 1, 1
- Taurine and hypotaurine metabolism: 1, 1
- Squalene and cholesterol synthesis: 1, 1
- O-Glycan degradation: 1, 2
- Naphthalene degradation: 1, 2
- Oxidative phosphorylation: 1, 2
- Vitamin A metabolism: 1, 3
- Carbon fixation in photosynthetic organisms: 1, 1
- Unassigned: 1, 2
- Bile acid synthesis: 1, 3

Biomass reaction biomass028: 0.0079397 10-Formyltetrahydrofolate + 0.0079397 2-Demethylmenaquinone 8 + 0.0079397 5-Methyltetrahydrofolate + 0.0079397 acyl carrier protein + 0.0018061 Peptidoglycan polymer (n subunits) + 0.0079397 Adenosylcobalamin + 0.0018061 Anteisoheptadecanoyllipoteichoic acid (n=24), linked, unsubstituted + 0.0018061 Anteisoheptadecanoyllipoteichoic acid (n=24), linked, N-acetyl-D-glucosamine + 0.0018061 Anteisoheptadecanoyllipoteichoic acid (n=24), linked, D-alanine substituted + 0.0018061 Anteisoheptadecanoyllipoteichoic acid (n=24), linked, glucose substituted + 0.26756 L-alanine + 0.0079397 S-Adenosyl-L-methionine + 0.1934 L-argininium(1+) + 0.14833 L-asparagine + 0.14833 L-aspartate(1-) + 41.2914 ATP + 0.0079397 calcium(2+) + 0.0079397 Chloride + 0.0085871 cardiolipin (tetraoctadecanoyl, n-C18:0) + 0.0085871 cardiolipin (14-methyl-hexadecanoyl, anteiso-C17) + 0.0085871 cardiolipin (15-methyl-hexadecanoyl, iso-C17) + 0.0079397 Coenzyme A + 0.0079397 Co2+ + 0.026124 CTP + 0.0079397 Cu2+ + 0.056954 L-cysteine + 0.018566 dATP + 0.0083123 dCTP + 0.0083123 dGTP + DNA replication + 0.018566 dTTP + 0.0079397 Flavin adenine dinucleotide oxidized + 0.0079397 Fe2+ + 0.0079397 Fe3+ + 0.26101 L-glutamine + 0.26101 L-glutamate(1-) + 0.40933 Glycine + 0.0018061 glycerol teichoic acid (n=45), linked, unsubstituted + 0.0018061 glycerol teichoic acid (n=45), linked, D-ala substituted + 0.0018061 glycerol teichoic acid (n=45), linked, glucose substituted + 0.0079397 Reduced glutathione + 0.042403 GTP + 41.257 proton + 0.081948 L-histidine + 0.0018061 Isoheptadecanoyllipoteichoic acid (n=24), linked, unsubstituted + 0.0018061 Isoheptadecanoyllipoteichoic acid (n=24), linked, N-acetyl-D-glucosamine + 0.0018061 Isoheptadecanoyllipoteichoic acid (n=24), linked, D-alanine substituted + 0.0018061 Isoheptadecanoyllipoteichoic acid (n=24), linked, glucose substituted + 0.27043 L-isoleucine + 0.0079397 potassium + 0.34746 L-leucine + 0.3237 L-lysinium(1+) + 0.1135 L-methionine + 0.0079397 magnesium + 0.0079397 Mn2+ + 0.0079397 Menaquinone 8 + 0.0079397 Nicotinamide adenine dinucleotide + 0.0079397 Nicotinamide adenine dinucleotide phosphate + 0.0085871 phosphatidylethanolamine (dioctadecanoyl, n-C18:0) + 0.0085871 Phosphatidylethanolamine (14-methyl-hexadecanoyl, anteiso-C17) + 0.0085871 Phosphatidylethanolamine (15-methyl-hexadecanoyl, iso-C17) + 0.0085871 Phosphatidylglycerol (dioctadecanoyl, n-C18:0) + 0.0085871 Phosphatidylglycerol (14-methyl-hexadecanoyl, anteiso-C17) + 0.0085871 Phosphatidylglycerol (15-methyl-hexadecanoyl, iso-C17) + 0.17619 L-phenylalanine + 0.0079397 Protoheme + 0.16103 L-proline + Protein biosynthesis + 0.0079397 Putrescine + 0.0079397 Pyridoxal 5-phosphate + 0.0079397 Ubiquinone-8 + 0.0079397 Riboflavin + RNA transcription + 0.21675 L-serine + 0.0079397 Siroheme + 0.0079397 sulfate + 0.0079397 Spermidine + 0.0018061 Stearoyllipoteichoic acid (n=24), linked, unsubstituted + 0.0018061 Stearoyllipoteichoic acid (n=24), linked, N-acetyl-D-glucosamine + 0.0018061 Stearoyllipoteichoic acid (n=24), linked, D-alanine substituted + 0.0018061 Stearoyllipoteichoic acid (n=24), linked, glucose substituted + 0.0018061 minor teichoic acid (acetylgalactosamine glucose phosphate, n=30) + 0.0079397 5,6,7,8-Tetrahydrofolate + 0.0079397 Thiamine diphosphate + 0.18684 L-threonine + 0.054496 L-tryptophan + 0.11104 L-tyrosine + 0.0018061 Undecaprenyl diphosphate + 0.028225 UTP + 0.30772 L-valine + 0.0079397 Zinc => 0.0072242 Peptidoglycan polymer (n-1 subunits) + 41.257 ADP + 0.0079397 apoprotein + Produced biomass + 0.0079397 Cobinamide + 0.0079397 5,6-Dimethylbenzimidazole + 45.354 Water + 41.2491 hydrogenphosphate + 0.1849 Diphosphate